Lysine biosynthesis in Coprococcus eutactus ATCC 27759
Subsystem of . (ModelSEED/MicrobiomeNotebooks), a genome-scale metabolic model of Coprococcus eutactus ATCC 27759. It holds 16 reactions and 10 genes.
The model file names no subsystems; reactions are grouped by the subsystem or pathway that their identifiers have in BiGG, VMH, KEGG or MetaCyc, so a group may be only a fragment of its pathway.

1. L-aspartate-4-semialdehyde hydro-lyase [adding pyruvate and cyclizing; (2S,4S)-4-hydroxy-2,3,4,5-tetrahydrodipicolinate-forming], EC 4.3.3.7
   Pyruvate + L-Aspartate4-semialdehyde => H2O + H+ + (2S,4S)-4-Hydroxy-2,3,4,5-tetrahydrodipicolinate  (cytosol)
   Genes: MKNBNH_03695

2. 2,3,4,5-tetrahydrodipicolinate:NADP+ 4-oxidoreductase
   H2O + NADP + tetrahydrodipicolinate <=> NADPH + H+ + (2S,4S)-4-Hydroxy-2,3,4,5-tetrahydrodipicolinate  (cytosol)
   Genes: MKNBNH_03700

3. 2,3,4,5-tetrahydrodipicolinate:NAD+ 4-oxidoreductase, EC 1.17.1.8
   H2O + NAD + tetrahydrodipicolinate <=> NADH + H+ + (2S,4S)-4-Hydroxy-2,3,4,5-tetrahydrodipicolinate  (cytosol)
   Genes: MKNBNH_03700

4. rxn03012, EC 3.5.99.-
   L-2-Amino-6-oxopimelate => H2O + H+ + tetrahydrodipicolinate  (cytosol)

5. 2,3,4,5-Tetrahydrodipicolinate:NADP+ oxidoreductase, EC 1.3.1.26
   NADP + tetrahydrodipicolinate <=> NADPH + H+ + Dihydrodipicolinate  (cytosol)
   Genes: MKNBNH_03700

6. Acetyl-CoA:L-2,3,4,5-tetrahydrodipicolinate N2-acetyltransferase, EC 2.3.1.89
   H2O + Acetyl-CoA + tetrahydrodipicolinate => CoA + L-2-Acetamido-6-oxopimelate  (cytosol)

7. Acetyl-L,L-diaminopimelate aminotransferase, EC 2.6.1.-
   L-2-Acetamido-6-oxopimelate + L-Glutamate => 2-Oxoglutarate + N-acetyl-LL-2,6-diaminopimelate  (cytosol)

8. LL-2,6-diaminoheptanedioate:2-oxoglutarate aminotransferase, EC 2.6.1.83
   2-Oxoglutarate + LL-2,6-Diaminopimelate => H2O + L-Glutamate + H+ + tetrahydrodipicolinate  (cytosol)
   Genes: MKNBNH_09720

9. acetyl-CoA:2-oxoglutarate C-acetyltransferase (thioester-hydrolysing, carboxymethyl forming), EC 2.3.3.14, 4.1.3.21
   H2O + Acetyl-CoA + 2-Oxoglutarate => CoA + H+ + Homocitrate  (cytosol)

10. 2-Hydroxybutane-1,2,4-tricarboxylate hydro-lyase, EC 4.2.1.114
   Homocitrate => cis-Homoaconitate + H2O  (cytosol)

11. Homoisocitrate hydro-lyase, EC 4.2.1.114, 4.2.1.36
   H2O + cis-Homoaconitate => Homoisocitrate  (cytosol)

12. N6-Acetyl-LL-2,6-diaminoheptanedioate amidohydrolase, EC 3.5.1.47
   H2O + N-acetyl-LL-2,6-diaminopimelate <=> Acetate + LL-2,6-Diaminopimelate  (cytosol)
   Genes: MKNBNH_12770

13. LL-2,6-Diaminoheptanedioate 2-epimerase, EC 5.1.1.7
   LL-2,6-Diaminopimelate <=> meso-2,6-Diaminopimelate  (cytosol)
   Genes: MKNBNH_09725

14. UDP-N-acetylmuramoyl-L-alanyl-D-glutamate:(L)-meso-2,6-diaminoheptanedioate gamma-ligase (ADP-forming), EC 6.3.2.13
   ATP + meso-2,6-Diaminopimelate + UDP-N-acetylmuramoyl-L-alanyl-D-glutamate => ADP + Phosphate + H+ + UDP-N-acetylmuramoyl-L-alanyl-D-gamma-glutamyl-meso-2-6-diaminopimelate  (cytosol)
   Genes: MKNBNH_02810 or MKNBNH_10775 or MKNBNH_05685

15. UDP-N-acetylmuramoyl-L-alanyl-D-glutamyl-meso-2,6-diaminoheptanedioate:D-alanyl-D-alanine ligase(ADP-forming), EC 6.3.2.10, 6.3.2.15
   ATP + Ala-Ala + UDP-N-acetylmuramoyl-L-alanyl-D-gamma-glutamyl-meso-2-6-diaminopimelate => ADP + Phosphate + H+ + UDP-N-acetylmuramoyl-L-alanyl-D-glutamyl-6-carboxy-L-lysyl-D-alanyl- D-alanine  (cytosol)
   Genes: MKNBNH_09185

16. meso-2,6-diaminoheptanedioate carboxy-lyase (L-lysine-forming), EC 4.1.1.20
   H+ + meso-2,6-Diaminopimelate => CO2 + L-Lysine  (cytosol)
   Genes: MKNBNH_13230